One subsystem of salmonella_fbc (opencobra/cobrapy), a genome-scale metabolic model of Salmonella enterica subsp. enterica serovar Typhimurium str. LT2: 226 reactions and 23 genes (part 1 of 2).

- H + Acetol + Nicotinamide-adenine-dinucleotide--reduced => R-Propane-1-2-diol + Nicotinamide-adenine-dinucleotide in the cytoplasm. aldose reductase acetol, encoded by gldA.
- sn-Glycero-3-phosphocholine + H2O => Choline + H + Glycerol-3-phosphate in the cytoplasm. Glycerophosphodiester phosphodiesterase Glycerophosphocholine (EC 3.1.4.2, 3.1.4.46), encoded by ugpQ.
- Dodecanoyl-ACP-n-C120ACP + Glycerol-3-phosphate => 1-dodecanoyl-sn-glycerol-3-phosphate + acyl-carrier-protein in the cytoplasm. glycerol 3 phosphate acyltransferase C120 (EC 2.3.1.15), encoded by plsB.
- Dodecanoyl-ACP-n-C120ACP + 1-dodecanoyl-sn-glycerol-3-phosphate => acyl-carrier-protein + 1-2-didodecanoyl-sn-glycerol-3-phosphate in the cytoplasm. 1 tetradecanoyl sn glycerol 3 phosphate O acyltransferase n C120 (EC 2.3.1.51), encoded by plsC.
- H + CTP + 1-2-didodecanoyl-sn-glycerol-3-phosphate => Diphosphate + CDP-1-2-didodecanoylglycerol in the cytoplasm. CDP diacylglycerol synthetase n C120 (EC 2.7.7.41), encoded by cdsA.
- CDP-1-2-didodecanoylglycerol + H2O => 1-2-didodecanoyl-sn-glycerol-3-phosphate + 2 H + CMP in the cytoplasm. CDP Diacylglycerol pyrophostatase n C120 (EC 3.6.1.26), encoded by ushB.
- H2O + 1-2-didodecanoyl-sn-glycerol-3-phosphate => Phosphate + 1-2-Diacyl-sn-glycerol-didodecanoyl-n-C120 in the cytoplasm. Phosphatidate phosphatase n C120, encoded by pgpB.
- 1-2-Diacyl-sn-glycerol-didodecanoyl-n-C120 + ATP => ADP + 1-2-didodecanoyl-sn-glycerol-3-phosphate + H in the cytoplasm. diacylglycerol kinase n C120, encoded by dgkA.
- CDP-1-2-didodecanoylglycerol + Glycerol-3-phosphate => CMP + H + Phosphatidylglycerophosphate-didodecanoyl-n-C120 in the cytoplasm. Phosphatidylglycerol synthase n C120 (EC 2.7.8.5), encoded by pgsA.
- Phosphatidylglycerophosphate-didodecanoyl-n-C120 + H2O => Phosphatidylglycerol-didodecanoyl-n-C120 + Phosphate in the cytoplasm. phosphatidylglycerol phosphate phosphatase n C140 (EC 3.1.3.27), encoded by pgpA or pgpB.
- 2-Acyl-sn-glycero-3-phosphoethanolamine-n-C120 + Phosphatidylglycerol-didodecanoyl-n-C120 => acyl-phosphatidylglycerol-n-C120 + sn-Glycero-3-phosphoethanolamine in the cytoplasm. Lysophospholipase L2 acyltransferase 2 acyl glycerophosphoethanolamine n C120, encoded by pldB.
- H2O + sn-Glycero-3-phosphoethanolamine => Glycerol-3-phosphate + H + Ethanolamine in the cytoplasm. Glycerophosphodiester phosphodiesterase Glycerophosphoethanolamine (EC 3.1.4.2, 3.1.4.46), encoded by ugpQ.
- Myristoyl-ACP-n-C140ACP + Glycerol-3-phosphate => acyl-carrier-protein + 1-tetradecanoyl-sn-glycerol-3-phosphate in the cytoplasm. glycerol 3 phosphate acyltransferase C140 (EC 2.3.1.15), encoded by plsB.
- Myristoyl-ACP-n-C140ACP + 1-tetradecanoyl-sn-glycerol-3-phosphate => acyl-carrier-protein + 1-2-ditetradecanoyl-sn-glycerol-3-phosphate in the cytoplasm. 1 tetradecanoyl sn glycerol 3 phosphate O acyltransferase n C140 (EC 2.3.1.51), encoded by plsC.
- 1-2-ditetradecanoyl-sn-glycerol-3-phosphate + H + CTP => CDP-1-2-ditetradecanoylglycerol + Diphosphate in the cytoplasm. CDP diacylglycerol synthetase n C140 (EC 2.7.7.41), encoded by cdsA.
- CDP-1-2-ditetradecanoylglycerol + H2O => CMP + 1-2-ditetradecanoyl-sn-glycerol-3-phosphate + 2 H in the cytoplasm. CDP Diacylglycerol pyrophostatase n C140 (EC 3.6.1.26), encoded by ushB.
- H2O + 1-2-ditetradecanoyl-sn-glycerol-3-phosphate => 1-2-Diacyl-sn-glycerol-ditetradecanoyl-n-C140 + Phosphate in the cytoplasm. Phosphatidate phosphatase n C140, encoded by pgpB.
- ATP + 1-2-Diacyl-sn-glycerol-ditetradecanoyl-n-C140 => ADP + 1-2-ditetradecanoyl-sn-glycerol-3-phosphate + H in the cytoplasm. diacylglycerol kinase n C140, encoded by dgkA.
- CDP-1-2-ditetradecanoylglycerol + Glycerol-3-phosphate => Phosphatidylglycerophosphate-ditetradecanoyl-n-C140 + H + CMP in the cytoplasm. Phosphatidylglycerol synthase n C140, encoded by pgsA.
- H2O + Phosphatidylglycerophosphate-ditetradecanoyl-n-C140 => Phosphate + Phosphatidylglycerol-ditetradecanoyl-n-C140 in the cytoplasm. phosphatidylglycerol phosphate phosphatase n C140, encoded by pgpA or pgpB.
- Phosphatidylglycerol-ditetradecanoyl-n-C140 + 2-Acyl-sn-glycero-3-phosphoethanolamine-n-C140 => sn-Glycero-3-phosphoethanolamine + acyl-phosphatidylglycerol-n-C140 in the cytoplasm. Lysophospholipase L2 acyltransferase 2 acyl glycerophosphoethanolamine n C140, encoded by pldB.
- Phosphatidylglycerol-ditetradecanoyl-n-C140 + 2-Acyl-sn-glycero-3-phosphoglycerol-n-C140 => Glycerophosphoglycerol + acyl-phosphatidylglycerol-n-C140 in the cytoplasm. Lysophospholipase L2 acyltransferase 2 acyl glycerophosphoglycerol n C140, encoded by pldB.
- Glycerophosphoglycerol + H2O => Glycerol + Glycerol-3-phosphate + H in the cytoplasm. Glycerophosphodiester phosphodiesterase Glycerophosphoglycerol (EC 3.1.4.46), encoded by ugpQ.
- Glycerol-3-phosphate + cis-tetradec-7-enoyl-acyl-carrier-protein-n-C141 => 1-tetradec-7-enoyl-sn-glycerol-3-phosphate + acyl-carrier-protein in the cytoplasm. glycerol 3 phosphate acyltransferase C141 (EC 2.3.1.15), encoded by plsB.
- cis-tetradec-7-enoyl-acyl-carrier-protein-n-C141 + 1-tetradec-7-enoyl-sn-glycerol-3-phosphate => 1-2-ditetradec-7-enoyl-sn-glycerol-3-phosphate + acyl-carrier-protein in the cytoplasm. 1 tetradec 7 enoyl sn glycerol 3 phosphate O acyltransferase n C141 (EC 2.3.1.51), encoded by plsC.
- H + 1-2-ditetradec-7-enoyl-sn-glycerol-3-phosphate + CTP => CDP-1-2-ditetradec-7-enoylglycerol + Diphosphate in the cytoplasm. CDP diacylglycerol synthetase n C141 (EC 2.7.7.41), encoded by cdsA.
- H2O + CDP-1-2-ditetradec-7-enoylglycerol => 1-2-ditetradec-7-enoyl-sn-glycerol-3-phosphate + 2 H + CMP in the cytoplasm. CDP Diacylglycerol pyrophostatase n C141 (EC 3.6.1.26), encoded by ushB.
- 1-2-ditetradec-7-enoyl-sn-glycerol-3-phosphate + H2O => 1-2-Diacyl-sn-glycerol-ditetradec-7-enoyl-n-C141 + Phosphate in the cytoplasm. Phosphatidate phosphatase n C141, encoded by pgpB.
- 1-2-Diacyl-sn-glycerol-ditetradec-7-enoyl-n-C141 + ATP => H + 1-2-ditetradec-7-enoyl-sn-glycerol-3-phosphate + ADP in the cytoplasm. diacylglycerol kinase n C141, encoded by dgkA.
- CDP-1-2-ditetradec-7-enoylglycerol + Glycerol-3-phosphate => CMP + Phosphatidylglycerophosphate-ditetradec-7-enoyl-n-C141 + H in the cytoplasm. Phosphatidylglycerol synthase n C141, encoded by pgsA.
- H2O + Phosphatidylglycerophosphate-ditetradec-7-enoyl-n-C141 => Phosphate + Phosphatidylglycerol-ditetradec-7-enoyl-n-C141 in the cytoplasm. phosphatidylglycerol phosphate phosphatase n C141, encoded by pgpA or pgpB.
- 2-Acyl-sn-glycero-3-phosphoethanolamine-n-C141 + Phosphatidylglycerol-ditetradec-7-enoyl-n-C141 => sn-Glycero-3-phosphoethanolamine + acyl-phosphatidylglycerol-n-C141 in the cytoplasm. Lysophospholipase L2 acyltransferase 2 acyl glycerophosphoethanolamine n C141, encoded by pldB.
- 2-Acyl-sn-glycero-3-phosphoglycerol-n-C141 + Phosphatidylglycerol-ditetradec-7-enoyl-n-C141 => Glycerophosphoglycerol + acyl-phosphatidylglycerol-n-C141 in the cytoplasm. Lysophospholipase L2 acyltransferase 2 acyl glycerophosphoglycerol n C141, encoded by pldB.
- L-Serine + CDP-1-2-ditetradec-7-enoylglycerol => phosphatidylserine-ditetradec-7-enoyl-n-C141 + H + CMP in the cytoplasm. Phosphatidylserine syntase n C141, encoded by pssA.
- H + phosphatidylserine-ditetradec-7-enoyl-n-C141 => CO2 + phosphatidylethanolamine-ditetradec-7-enoyl-n-C141 in the cytoplasm. Phosphatidylserine decarboxylase n C141, encoded by psd.
- Glycerol-3-phosphate + Palmitoyl-ACP-n-C160ACP => acyl-carrier-protein + 1-hexadecanoyl-sn-glycerol-3-phosphate in the cytoplasm. glycerol 3 phosphate acyltransferase C160 (EC 2.3.1.15), encoded by plsB.
- Palmitoyl-ACP-n-C160ACP + 1-hexadecanoyl-sn-glycerol-3-phosphate => acyl-carrier-protein + 1-2-dihexadecanoyl-sn-glycerol-3-phosphate in the cytoplasm. 1 hexadecanoyl sn glycerol 3 phosphate O acyltransferase n C160 (EC 2.3.1.51), encoded by plsC.
- CTP + H + 1-2-dihexadecanoyl-sn-glycerol-3-phosphate => CDP-1-2-dihexadecanoylglycerol + Diphosphate in the cytoplasm. CDP diacylglycerol synthetase n C160 (EC 2.7.7.41), encoded by cdsA.
- CDP-1-2-dihexadecanoylglycerol + H2O => 1-2-dihexadecanoyl-sn-glycerol-3-phosphate + 2 H + CMP in the cytoplasm. CDP Diacylglycerol pyrophostatase n C160 (EC 3.6.1.26), encoded by ushB.
- H2O + 1-2-dihexadecanoyl-sn-glycerol-3-phosphate => 1-2-Diacyl-sn-glycerol-dihexadecanoyl-n-C160 + Phosphate in the cytoplasm. Phosphatidate phosphatase n C160 (EC 3.1.3.4), encoded by pgpB.
- ATP + 1-2-Diacyl-sn-glycerol-dihexadecanoyl-n-C160 => H + ADP + 1-2-dihexadecanoyl-sn-glycerol-3-phosphate in the cytoplasm. diacylglycerol kinase n C160 (EC 2.7.1.107), encoded by dgkA.
- CDP-1-2-dihexadecanoylglycerol + Glycerol-3-phosphate => Phosphatidylglycerophosphate-dihexadecanoyl-n-C160 + H + CMP in the cytoplasm. Phosphatidylglycerol synthase n C160 (EC 2.7.8.5), encoded by pgsA.
- Phosphatidylglycerophosphate-dihexadecanoyl-n-C160 + H2O => Phosphatidylglycerol-dihexadecanoyl-n-C160 + Phosphate in the cytoplasm. phosphatidylglycerol phosphate phosphatase n C160 (EC 3.1.3.27), encoded by pgpA or pgpB.
- Phosphatidylglycerol-dihexadecanoyl-n-C160 + 2-Acyl-sn-glycero-3-phosphoethanolamine-n-C160 => sn-Glycero-3-phosphoethanolamine + acyl-phosphatidylglycerol-n-C160 in the cytoplasm. Lysophospholipase L2 acyltransferase 2 acyl glycerophosphoethanolamine n C160, encoded by pldB.
- Phosphatidylglycerol-dihexadecanoyl-n-C160 + 2-Acyl-sn-glycero-3-phosphoglycerol-n-C160 => Glycerophosphoglycerol + acyl-phosphatidylglycerol-n-C160 in the cytoplasm. Lysophospholipase L2 acyltransferase 2 acyl glycerophosphoglycerol n C160, encoded by pldB.
- L-Serine + CDP-1-2-dihexadecanoylglycerol => phosphatidylserine-dihexadecanoyl-n-C160 + H + CMP in the cytoplasm. Phosphatidylserine syntase n C160 (EC 2.7.8.8), encoded by pssA.
- phosphatidylserine-dihexadecanoyl-n-C160 + H => phosphatidylethanolamine-dihexadecanoyl-n-C160 + CO2 in the cytoplasm. Phosphatidylserine decarboxylase n C160 (EC 4.1.1.65), encoded by psd.
- cis-hexadec-9-enoyl-acyl-carrier-protein-n-C161 + Glycerol-3-phosphate => 1-hexadec-9-enoyl-sn-glycerol-3-phosphate + acyl-carrier-protein in the cytoplasm. glycerol 3 phosphate acyltransferase C161 (EC 2.3.1.15), encoded by plsB.
- 1-hexadec-9-enoyl-sn-glycerol-3-phosphate + cis-hexadec-9-enoyl-acyl-carrier-protein-n-C161 => acyl-carrier-protein + 1-2-dihexadec-9-enoyl-sn-glycerol-3-phosphate in the cytoplasm. 1 hexadec 7 enoyl sn glycerol 3 phosphate O acyltransferase n C161 (EC 2.3.1.51), encoded by plsC.
- 1-2-dihexadec-9-enoyl-sn-glycerol-3-phosphate + CTP + H => Diphosphate + CDP-1-2-dihexadec-9-enoylglycerol in the cytoplasm. CDP diacylglycerol synthetase n C161 (EC 2.7.7.41), encoded by cdsA.
- H2O + CDP-1-2-dihexadec-9-enoylglycerol => 1-2-dihexadec-9-enoyl-sn-glycerol-3-phosphate + 2 H + CMP in the cytoplasm. CDP Diacylglycerol pyrophostatase n C161 (EC 3.6.1.26), encoded by ushB.
- 1-2-dihexadec-9-enoyl-sn-glycerol-3-phosphate + H2O => Phosphate + 1-2-Diacyl-sn-glycerol-dihexadec-9-enoyl-n-C161 in the cytoplasm. Phosphatidate phosphatase n C161, encoded by pgpB.
- 1-2-Diacyl-sn-glycerol-dihexadec-9-enoyl-n-C161 + ATP => H + ADP + 1-2-dihexadec-9-enoyl-sn-glycerol-3-phosphate in the cytoplasm. diacylglycerol kinase n C161, encoded by dgkA.
- Glycerol-3-phosphate + CDP-1-2-dihexadec-9-enoylglycerol => CMP + Phosphatidylglycerophosphate-dihexadec-9-enoyl-n-C161 + H in the cytoplasm. Phosphatidylglycerol synthase n C161 (EC 2.7.8.5), encoded by pgsA.
- H2O + Phosphatidylglycerophosphate-dihexadec-9-enoyl-n-C161 => Phosphate + Phosphatidylglycerol-dihexadec-9-enoyl-n-C161 in the cytoplasm. phosphatidylglycerol phosphate phosphatase n C161 (EC 3.1.3.27), encoded by pgpA or pgpB.
- 2 S-Adenosyl-L-methionine + Phosphatidylglycerol-dihexadec-9-enoyl-n-C161 => cyclopropane-phosphatidylglycerol-dihexadec-9-10-cyclo-anoyl-n-C160-cyclo + 2 S-Adenosyl-L-homocysteine + 2 H in the cytoplasm. cyclopropane fatty acid synthase Phosphatidylglycerol n C160 (EC 2.1.1.79), encoded by cfa.
- Phosphatidylglycerol-dihexadec-9-enoyl-n-C161 + 2-Acyl-sn-glycero-3-phosphoethanolamine-n-C161 => acyl-phosphatidylglycerol-n-C161 + sn-Glycero-3-phosphoethanolamine in the cytoplasm. Lysophospholipase L2 acyltransferase 2 acyl glycerophosphoethanolamine n C161, encoded by pldB.
- Phosphatidylglycerol-dihexadec-9-enoyl-n-C161 + 2-Acyl-sn-glycero-3-phosphoglycerol-n-C161 => Glycerophosphoglycerol + acyl-phosphatidylglycerol-n-C161 in the cytoplasm. Lysophospholipase L2 acyltransferase 2 acyl glycerophosphoglycerol n C161, encoded by pldB.
- L-Serine + CDP-1-2-dihexadec-9-enoylglycerol => phosphatidylserine-dihexadec-9-enoyl-n-C161 + H + CMP in the cytoplasm. Phosphatidylserine syntase n C161 (EC 2.7.8.8), encoded by pssA.
- phosphatidylserine-dihexadec-9-enoyl-n-C161 + H => phosphatidylethanolamine-dihexadec-9enoyl-n-C161 + CO2 in the cytoplasm. Phosphatidylserine decarboxylase n C161 (EC 4.1.1.65), encoded by psd.
- 2 S-Adenosyl-L-methionine + phosphatidylethanolamine-dihexadec-9enoyl-n-C161 => 2 S-Adenosyl-L-homocysteine + cyclopropane-phosphatidylethanolamine-dihexadec-9-10-cyclo-anoyl-n-C160-cyclo + 2 H in the cytoplasm. cyclopropane fatty acid synthase Phosphatidylethanolamine n C160 (EC 2.1.1.79), encoded by cfa.
- Octadecanoyl-ACP-n-C180ACP + Glycerol-3-phosphate => 1-octadecanoyl-sn-glycerol-3-phosphate + acyl-carrier-protein in the cytoplasm. glycerol 3 phosphate acyltransferase C180 (EC 2.3.1.15), encoded by plsB.
- Octadecanoyl-ACP-n-C180ACP + 1-octadecanoyl-sn-glycerol-3-phosphate => acyl-carrier-protein + 1-2-dioctadecanoyl-sn-glycerol-3-phosphate in the cytoplasm. 1 octadecanoyl sn glycerol 3 phosphate O acyltransferase n C180 (EC 2.3.1.51), encoded by plsC.
- CTP + H + 1-2-dioctadecanoyl-sn-glycerol-3-phosphate => CDP-1-2-dioctadecanoylglycerol + Diphosphate in the cytoplasm. CDP diacylglycerol synthetase n C180 (EC 2.7.7.41), encoded by cdsA.
- CDP-1-2-dioctadecanoylglycerol + H2O => CMP + 1-2-dioctadecanoyl-sn-glycerol-3-phosphate + 2 H in the cytoplasm. CDP Diacylglycerol pyrophostatase n C180 (EC 3.6.1.26), encoded by ushB.
- H2O + 1-2-dioctadecanoyl-sn-glycerol-3-phosphate => 1-2-Diacyl-sn-glycerol-dioctadecanoyl-n-C180 + Phosphate in the cytoplasm. Phosphatidate phosphatase n C180, encoded by pgpB.
- ATP + 1-2-Diacyl-sn-glycerol-dioctadecanoyl-n-C180 => 1-2-dioctadecanoyl-sn-glycerol-3-phosphate + H + ADP in the cytoplasm. diacylglycerol kinase n C180, encoded by dgkA.
- CDP-1-2-dioctadecanoylglycerol + Glycerol-3-phosphate => Phosphatidylglycerophosphate-dioctadecanoyl-n-C180 + H + CMP in the cytoplasm. Phosphatidylglycerol synthase n C180 (EC 2.7.8.5), encoded by pgsA.
- H2O + Phosphatidylglycerophosphate-dioctadecanoyl-n-C180 => Phosphate + Phosphatidylglycerol-dioctadecanoyl-n-C180 in the cytoplasm. phosphatidylglycerol phosphate phosphatase n C180 (EC 3.1.3.27), encoded by pgpA or pgpB.
- 2-Acyl-sn-glycero-3-phosphoethanolamine-n-C180 + Phosphatidylglycerol-dioctadecanoyl-n-C180 => sn-Glycero-3-phosphoethanolamine + acyl-phosphatidylglycerol-n-C180 in the cytoplasm. Lysophospholipase L2 acyltransferase 2 acyl glycerophosphoethanolamine n C180, encoded by pldB.
- Phosphatidylglycerol-dioctadecanoyl-n-C180 + 2-Acyl-sn-glycero-3-phosphoglycerol-n-C180 => Glycerophosphoglycerol + acyl-phosphatidylglycerol-n-C180 in the cytoplasm. Lysophospholipase L2 acyltransferase 2 acyl glycerophosphoglycerol n C180, encoded by pldB.
- CDP-1-2-dioctadecanoylglycerol + L-Serine => CMP + H + phosphatidylserine-dioctadecanoyl-n-C180 in the cytoplasm. Phosphatidylserine syntase n C180 (EC 2.7.8.8), encoded by pssA.
- phosphatidylserine-dioctadecanoyl-n-C180 + H => CO2 + phosphatidylethanolamine-dioctadecanoyl-n-C180 in the cytoplasm. Phosphatidylserine decarboxylase n C180 (EC 4.1.1.65), encoded by psd.
- cis-octadec-11-enoyl-acyl-carrier-protein-n-C181 + Glycerol-3-phosphate => 1-octadec-11-enoyl-sn-glycerol-3-phosphate + acyl-carrier-protein in the cytoplasm. glycerol 3 phosphate acyltransferase C181 (EC 2.3.1.15), encoded by plsB.
- 1-octadec-11-enoyl-sn-glycerol-3-phosphate + cis-octadec-11-enoyl-acyl-carrier-protein-n-C181 => acyl-carrier-protein + 1-2-dioctadec-11-enoyl-sn-glycerol-3-phosphate in the cytoplasm. 1 octadec 7 enoyl sn glycerol 3 phosphate O acyltransferase n C181 (EC 2.3.1.51), encoded by plsC.
- 1-2-dioctadec-11-enoyl-sn-glycerol-3-phosphate + H + CTP => Diphosphate + CDP-1-2-dioctadec-11-enoylglycerol in the cytoplasm. CDP diacylglycerol synthetase n C181 (EC 2.7.7.41), encoded by cdsA.
- H2O + CDP-1-2-dioctadec-11-enoylglycerol => CMP + 2 H + 1-2-dioctadec-11-enoyl-sn-glycerol-3-phosphate in the cytoplasm. CDP Diacylglycerol pyrophostatase n C181 (EC 3.6.1.26), encoded by ushB.
- 1-2-dioctadec-11-enoyl-sn-glycerol-3-phosphate + H2O => Phosphate + 1-2-Diacyl-sn-glycerol-dioctadec-11-enoyl-n-C181 in the cytoplasm. Phosphatidate phosphatase n C181, encoded by pgpB.
- 1-2-Diacyl-sn-glycerol-dioctadec-11-enoyl-n-C181 + ATP => H + 1-2-dioctadec-11-enoyl-sn-glycerol-3-phosphate + ADP in the cytoplasm. diacylglycerol kinase n C181, encoded by dgkA.
- CDP-1-2-dioctadec-11-enoylglycerol + Glycerol-3-phosphate => H + Phosphatidylglycerophosphate-dioctadec-11-enoyl-n-C181 + CMP in the cytoplasm. Phosphatidylglycerol synthase n C181 (EC 2.7.8.5), encoded by pgsA.
- H2O + Phosphatidylglycerophosphate-dioctadec-11-enoyl-n-C181 => Phosphate + Phosphatidylglycerol-dioctadec-11-enoyl-n-C181 in the cytoplasm. phosphatidylglycerol phosphate phosphatase n C181 (EC 3.1.3.27), encoded by pgpB or pgpA.
- 2 S-Adenosyl-L-methionine + Phosphatidylglycerol-dioctadec-11-enoyl-n-C181 => cyclopropane-phosphatidylglycerol-dioctadec-11-12-cyclo-anoyl-n-C180-cyclo + 2 H + 2 S-Adenosyl-L-homocysteine in the cytoplasm. cyclopropane fatty acid synthase Phosphatidylglycerol n C180 (EC 2.1.1.79), encoded by cfa.
- 2-Acyl-sn-glycero-3-phosphoethanolamine-n-C181 + Phosphatidylglycerol-dioctadec-11-enoyl-n-C181 => acyl-phosphatidylglycerol-n-C181 + sn-Glycero-3-phosphoethanolamine in the cytoplasm. Lysophospholipase L2 acyltransferase 2 acyl glycerophosphoethanolamine n C181, encoded by pldB.
- 2-Acyl-sn-glycero-3-phosphoglycerol-n-C181 + Phosphatidylglycerol-dioctadec-11-enoyl-n-C181 => acyl-phosphatidylglycerol-n-C181 + Glycerophosphoglycerol in the cytoplasm. Lysophospholipase L2 acyltransferase 2 acyl glycerophosphoglycerol n C181, encoded by pldB.
- L-Serine + CDP-1-2-dioctadec-11-enoylglycerol => H + CMP + phosphatidylserine-dioctadec-11-enoyl-n-C181 in the cytoplasm. Phosphatidylserine syntase n C181 (EC 2.7.8.8), encoded by pssA.
- phosphatidylserine-dioctadec-11-enoyl-n-C181 + H => phosphatidylethanolamine-dioctadec-11-enoyl-n-C181 + CO2 in the cytoplasm. Phosphatidylserine decarboxylase n C181 (EC 4.1.1.65), encoded by psd.
- phosphatidylethanolamine-dioctadec-11-enoyl-n-C181 + 2 S-Adenosyl-L-methionine => 2 H + cyclopropane-phosphatidylethanolamine-dioctadec-11-12-cyclo-anoyl-n-C180-cyclo + 2 S-Adenosyl-L-homocysteine in the cytoplasm. cyclopropane fatty acid synthase Phosphatidylethanolamine n C180 (EC 2.1.1.79), encoded by cfa.
- L-Serine + CDP-1-2-ditetradecanoylglycerol => CMP + H + phosphatidylserine-ditetradecanoyl-n-C140 in the cytoplasm. Phosphatidylserine syntase n C140, encoded by pssA.
- phosphatidylserine-ditetradecanoyl-n-C140 + H => phosphatidylethanolamine-ditetradecanoyl-n-C140 + CO2 in the cytoplasm. Phosphatidylserine decarboxylase n C140, encoded by psd.
- 2-Acyl-sn-glycero-3-phosphoglycerol-n-C120 + Phosphatidylglycerol-didodecanoyl-n-C120 => acyl-phosphatidylglycerol-n-C120 + Glycerophosphoglycerol in the cytoplasm. Lysophospholipase L2 acyltransferase 2 acyl glycerophosphoglycerol n C120, encoded by pldB.
- CDP-1-2-didodecanoylglycerol + L-Serine => phosphatidylserine-didodecanoyl-n-C120 + CMP + H in the cytoplasm. Phosphatidylserine syntase n C120 (EC 2.7.8.8), encoded by pssA.
- phosphatidylserine-didodecanoyl-n-C120 + H => CO2 + phosphatidylethanolamine-didodecanoyl-n-C120 in the cytoplasm. Phosphatidylserine decarboxylase n C120 (EC 4.1.1.65), encoded by psd.
- H2O + sn-Glycero-3-phosphocholine => H + Choline + Glycerol-3-phosphate in the periplasm. Glycerophosphodiester phosphodiesterase Glycerophosphocholine (EC 3.1.4.2, 3.1.4.46), encoded by glpQ.
- H2O + Glycerophosphoserine => L-Serine + Glycerol-3-phosphate + H in the cytoplasm. Glycerophosphodiester phosphodiesterase Glycerophosphoserine (EC 3.1.4.46), encoded by ugpQ.
- H2O + Glycerophosphoserine => Glycerol-3-phosphate + L-Serine + H in the periplasm. Glycerophosphodiester phosphodiesterase Glycerophosphoserine (EC 3.1.4.46), encoded by glpQ.
- H2O + sn-Glycero-3-phospho-1-inositol => H + Glycerol-3-phosphate + myo-Inositol in the cytoplasm. Glycerophosphodiester phosphodiesterase Glycerophosphoinositol (EC 3.1.4.44), encoded by ugpQ.
- H2O + sn-Glycero-3-phospho-1-inositol => myo-Inositol + H + Glycerol-3-phosphate in the periplasm. Glycerophosphodiester phosphodiesterase Glycerophosphoinositol (EC 3.1.4.44), encoded by glpQ.
- 2-dodecanoyl-sn-glycerol-3-phosphate + H2O => Dodecanoate-n-C120 + 2 H + Glycerol-3-phosphate in the cytoplasm. Lysophospholipase L2 2 acylglycerophosphotidate n C120 (EC 3.1.1.5), encoded by pldB.
- Dodecanoate-n-C120 + 2-Acyl-sn-glycero-3-phosphoethanolamine-n-C120 + ATP => phosphatidylethanolamine-didodecanoyl-n-C120 + Diphosphate + AMP in the cytoplasm. 2 acyl glycerophospho ethanolamine acyltransferase n C120, encoded by aas.
- Dodecanoate-n-C120 + 2-Acyl-sn-glycero-3-phosphoglycerol-n-C120 + ATP => Phosphatidylglycerol-didodecanoyl-n-C120 + Diphosphate + AMP in the cytoplasm. 2 acyl glycerophospho glycerol acyltransferase n C120, encoded by aas.
- 2-tetradecanoyl-sn-glycerol-3-phosphate + H2O => 2 H + tetradecanoate-n-C140 + Glycerol-3-phosphate in the cytoplasm. Lysophospholipase L2 2 acylglycerophosphotidate n C140 (EC 3.1.1.5), encoded by pldB.
- 2-Acyl-sn-glycero-3-phosphoethanolamine-n-C140 + tetradecanoate-n-C140 + ATP => Diphosphate + phosphatidylethanolamine-ditetradecanoyl-n-C140 + AMP in the cytoplasm. 2 acyl glycerophospho ethanolamine acyltransferase n C140, encoded by aas.
- tetradecanoate-n-C140 + ATP + 2-Acyl-sn-glycero-3-phosphoglycerol-n-C140 => AMP + Diphosphate + Phosphatidylglycerol-ditetradecanoyl-n-C140 in the cytoplasm. 2 acyl glycerophospho glycerol acyltransferase n C140, encoded by aas.
- H2O + 2-tetradec-7-enoyl-sn-glycerol-3-phosphate => tetradecenoate-n-C141 + Glycerol-3-phosphate + 2 H in the cytoplasm. Lysophospholipase L2 2 acylglycerophosphotidate n C141 (EC 3.1.1.5), encoded by pldB.
- ATP + tetradecenoate-n-C141 + 2-Acyl-sn-glycero-3-phosphoethanolamine-n-C141 => Diphosphate + AMP + phosphatidylethanolamine-ditetradec-7-enoyl-n-C141 in the cytoplasm. 2 acyl glycerophospho ethanolamine acyltransferase n C141, encoded by aas.
- tetradecenoate-n-C141 + ATP + 2-Acyl-sn-glycero-3-phosphoglycerol-n-C141 => Phosphatidylglycerol-ditetradec-7-enoyl-n-C141 + AMP + Diphosphate in the cytoplasm. 2 acyl glycerophospho glycerol acyltransferase n C141, encoded by aas.
- H2O + 2-hexadecanoyl-sn-glycerol-3-phosphate => Hexadecanoate-n-C160 + 2 H + Glycerol-3-phosphate in the cytoplasm. Lysophospholipase L2 2 acylglycerophosphotidate n C160 (EC 3.1.1.5), encoded by pldB.
- ATP + Hexadecanoate-n-C160 + 2-Acyl-sn-glycero-3-phosphoethanolamine-n-C160 => phosphatidylethanolamine-dihexadecanoyl-n-C160 + Diphosphate + AMP in the cytoplasm. 2 acyl glycerophospho ethanolamine acyltransferase n C160 (EC 2.3.1.40), encoded by aas.
- ATP + Hexadecanoate-n-C160 + 2-Acyl-sn-glycero-3-phosphoglycerol-n-C160 => Phosphatidylglycerol-dihexadecanoyl-n-C160 + Diphosphate + AMP in the cytoplasm. 2 acyl glycerophospho glycerol acyltransferase n C160, encoded by aas.
- H2O + 2-hexadec-9-enoyl-sn-glycerol-3-phosphate => Hexadecenoate-n-C161 + 2 H + Glycerol-3-phosphate in the cytoplasm. Lysophospholipase L2 2 acylglycerophosphotidate n C161, encoded by pldB.
- 2-Acyl-sn-glycero-3-phosphoethanolamine-n-C161 + Hexadecenoate-n-C161 + ATP => Diphosphate + phosphatidylethanolamine-dihexadec-9enoyl-n-C161 + AMP in the cytoplasm. 2 acyl glycerophospho ethanolamine acyltransferase n C161, encoded by aas.
- Hexadecenoate-n-C161 + 2-Acyl-sn-glycero-3-phosphoglycerol-n-C161 + ATP => Phosphatidylglycerol-dihexadec-9-enoyl-n-C161 + Diphosphate + AMP in the cytoplasm. 2 acyl glycerophospho glycerol acyltransferase n C161, encoded by aas.
- H2O + 2-octadecanoyl-sn-glycerol-3-phosphate => octadecanoate-n-C180 + 2 H + Glycerol-3-phosphate in the cytoplasm. Lysophospholipase L2 2 acylglycerophosphotidate n C180 (EC 3.1.1.5), encoded by pldB.

Subsystem: Glycerophospholipid Metabolism